One subsystem of Path2Models BMID000000142241, a genome-scale metabolic model of Leptospirillum ferriphilum (strain ML-04): 6 reactions and 5 genes.
The model assigns no subsystems; reactions are grouped by the KEGG pathway of their KEGG reaction, so a group may be only a fragment of its pathway. Arrows are two-way because the pipeline did not curate directions.

1. O3-acetyl-L-serine:hydrogen-sulfide 2-amino-2-carboxyethyltransferase, EC 2.5.1.47, 2.5.1.49, 2.5.1.65, 4.2.99.8
   acetate + L-cysteine zwitterion <-> O-acetyl-L-serine zwitterion + hydrogen sulfide  (intracellular)
   Genes: LFML04_0887

2. acetyl-CoA:L-serine O-acetyltransferase, EC 2.3.1.30
   CoA + O-acetyl-L-serine zwitterion <-> acetyl-CoA(4-) + L-serine  (intracellular)
   Genes: LFML04_1256

3. AMP,sulfite:acceptor oxidoreductase (adenosine-5'-phosphosulfate-forming), EC 1.8.99.2
   H(+) + AMP + HSO(3)(-) + FAD <-> adenosine 5'-phosphosulfate + FADH2  (intracellular)
   Genes: LFML04_0489 or LFML04_0490

4. ATP:sulfate adenylyltransferase, EC 2.7.7.4
   H(+) + ATP + sulfate <-> diphosphate(3-) + adenosine 5'-phosphosulfate  (intracellular)
   Genes: LFML04_0491

5. ADP:sulfate adenylyltransferase, EC 2.7.7.5
   H(+) + sulfate + ADP <-> adenosine 5'-phosphosulfate + phosphate  (intracellular)
   Genes: LFML04_0491

6. Adenylylsulfate sulfohydrolase, EC 3.6.2.1
   H2O + adenosine 5'-phosphosulfate <-> 2 H(+) + AMP + sulfate  (intracellular)
   Genes: LFML04_0491

Genes: LFML04_0491, LFML04_0887, LFML04_1256, LFML04_0489, LFML04_0490

Subsystem: Sulfur metabolism